. (ModelSEED/MicrobiomeNotebooks): Phenylalanine, tyrosine and tryptophan biosynthesis
Organism: [Bacteroides] pectinophilus ATCC 43243
19 reactions and 17 genes.
The model file names no subsystems; reactions are grouped by the subsystem or pathway that their identifiers have in BiGG, VMH, KEGG or MetaCyc, so a group may be only a fragment of its pathway.

1. ATP:shikimate 3-phosphotransferase, EC 2.7.1.71
   ATP + Shikimate → ADP + H+ + 3-phosphoshikimate  (cytosol)
   Genes: IIKDLL_05080 or IIKDLL_06735

2. Phosphoenolpyruvate:3-phosphoshikimate 5-O-(1-carboxyvinyl)-transferase, EC 2.5.1.19
   Phosphoenolpyruvate + 3-phosphoshikimate ⇌ Phosphate + 5-O--1-Carboxyvinyl-3-phosphoshikimate  (cytosol)
   Genes: IIKDLL_11890

3. 5-O-(1-Carboxyvinyl)-3-phosphoshikimate phosphate-lyase (chorismate-forming), EC 4.2.3.5
   5-O--1-Carboxyvinyl-3-phosphoshikimate → Phosphate + Chorismate  (cytosol)
   Genes: IIKDLL_06245

4. Chorismate pyruvate-lyase (amino-accepting), EC 4.1.3.27
   L-Glutamine + Chorismate → Pyruvate + L-Glutamate + H+ + Anthranilate  (cytosol)
   Genes: IIKDLL_13965 and IIKDLL_13970

5. N-(5-Phospho-D-ribosyl)anthranilate:pyrophosphate phosphoribosyl-transferase, EC 2.4.2.18
   Anthranilate + PRPP → PPi + H+ + N-5-phosphoribosyl-anthranilate  (cytosol)
   Genes: IIKDLL_13970

6. N-(5-Phospho-beta-D-ribosyl)anthranilate ketol-isomerase, EC 5.3.1.24
   N-5-phosphoribosyl-anthranilate → 1-(2-carboxyphenylamino)-1-deoxyribulose 5-phosphate  (cytosol)

7. 1-(2-Carboxyphenylamino)-1-deoxy-D-ribulose-5-phosphate carboxy-lyase(cyclizing), EC 4.1.1.48
   H+ + 1-(2-carboxyphenylamino)-1-deoxyribulose 5-phosphate → H2O + CO2 + Indoleglycerol phosphate  (cytosol)
   Genes: IIKDLL_13975

8. (1S,2R)-1-C-(indol-3-yl)glycerol 3-phosphate D-glyceraldehyde-3-phosphate-lyase, EC 4.1.2.8, 4.2.1.20
   Indoleglycerol phosphate ⇌ Glyceraldehyde3-phosphate + indol  (cytosol)
   Genes: IIKDLL_13980 and IIKDLL_13985

9. L-serine hydro-lyase (adding indole; L-tryptophan-forming), EC 4.2.1.122, 4.2.1.20
   L-Serine + indol → H2O + L-Tryptophan  (cytosol)
   Genes: IIKDLL_13980 and IIKDLL_13985

10. Chorismate pyruvatemutase, EC 5.4.99.5
   Chorismate → Prephenate  (cytosol)
   Genes: IIKDLL_09880 or IIKDLL_09880

11. Prephenate:NAD+ oxidoreductase(decarboxylating), EC 1.3.1.12
   NAD + Prephenate → NADH + CO2 + p-hydroxyphenylpyruvate  (cytosol)
   Genes: IIKDLL_05630 or IIKDLL_11890

12. Prephenate:NADP+ oxidoreductase(decarboxylating), EC 1.3.1.13
   NADP + Prephenate → NADPH + CO2 + p-hydroxyphenylpyruvate  (cytosol)
   Genes: IIKDLL_05630

13. prephenate hydro-lyase (decarboxylating; phenylpyruvate-forming), EC 4.2.1.51, 4.2.1.91
   H+ + Prephenate → H2O + CO2 + Phenylpyruvate  (cytosol)
   Genes: IIKDLL_09880 or IIKDLL_09880

14. L-arogenate:2-oxoglutarate aminotransferase, EC 2.6.1.57, 2.6.1.78
   Oxaloacetate + Pretyrosine ⇌ L-Aspartate + Prephenate  (cytosol)
   Genes: IIKDLL_05780

15. chorismate pyruvate-lyase (amino-accepting; anthranilate-forming), EC 4.1.3.27
   NH3 + Chorismate → H2O + Pyruvate + H+ + Anthranilate  (cytosol)
   Genes: IIKDLL_13965 and IIKDLL_13970

16. Shikimate:NADP+ 3-oxidoreductase, EC 1.1.1.25, 1.1.1.282
   NADP + Shikimate ⇌ NADPH + H+ + 3-Dehydroshikimate  (cytosol)
   Genes: IIKDLL_06730

17. Phosphoenolpyruvate:D-erythrose-4-phosphate C-(1-carboxyvinyl)transferase (phosphate hydrolysing, 2-carboxy-2-oxoethyl-forming), EC 2.5.1.54, 4.1.2.15
   H2O + Phosphoenolpyruvate + D-Erythrose4-phosphate → Phosphate + DAHP  (cytosol)
   Genes: IIKDLL_06150 or IIKDLL_06595

18. 2-Dehydro-3-deoxy-D-arabino-heptonate 7-phosphate phosphate-lyase (cyclyzing), EC 4.2.3.4
   DAHP → Phosphate + 5-Dehydroquinate  (cytosol)
   Genes: IIKDLL_07330

19. 3-Dehydroquinate hydro-lyase, EC 4.2.1.10
   5-Dehydroquinate → H2O + 3-Dehydroshikimate  (cytosol)
   Genes: IIKDLL_06740